# beta-Lactam resistance - Borreliella garinii SZ
KEGG pathway bgs01501
Organism: Borreliella garinii SZ (Prokaryotes > Bacteria > Spirochaetota > Borreliella)
Projected from a reference pathway through KEGG orthologs, so not all of it need apply to this organism.
Class: Human Diseases > Drug resistance: antimicrobial

Interactions and regulation (reference wiring, genes placed by orthology)
  Key: -> activation, -| inhibition, => induced expression, =| repressed expression, --- binding, -+- dissociation, ..> indirect effect, -/- lost interaction, ... state change.
  beta-Lactam antibiotics -| X921_00575 [mrcA]; X921_00645 [mrdA]; X921_03635 [ftsI]; the complex of X921_03620 [acrB] + X921_03615 [acrA] + X921_03610 [tolC]
  beta-Lactam antibiotics -> X921_02660 [oppA] group (X921_02660 [oppA], X921_02665 [oppA], X921_02670 [oppA], X921_02655 [oppB], X921_02650 [oppC], X921_02645 [oppD], X921_02640 [oppF]) (indirect effect)
  X921_02660 [oppA] group -> X921_01155 [nagZ]/X921_04300 [nagZ] (indirect effect)

Genes
  X921_01155: beta-glucosidase [K01207; EC 3.2.1.52]
  X921_04300: beta-N-acetylhexosaminidase [K01207; EC 3.2.1.52]
  X921_02660: ABC transporter substrate-binding protein [K15580]
  X921_02665: ABC transporter substrate-binding protein [K15580]
  X921_02670: ABC transporter substrate-binding protein [K15580]
  X921_02655: ABC transporter [K15581]
  X921_02650: peptide ABC transporter permease [K15582]
  X921_02645: peptide ABC transporter ATPase [K15583]
  X921_02640: peptide ABC transporter ATPase [K10823]
  X921_03615: membrane protein [K03585]
  X921_03620: acriflavin resistance protein [K18138]
  X921_03610: transporter [K12340]
  X921_00575: penicillin-binding protein [K05366; EC 2.4.99.28, 3.4.16.4]
  X921_00645: penicillin-binding protein [K05515; EC 3.4.16.4]
  X921_03635: penicillin-binding protein [K03587; EC 3.4.16.4]
